# Cardiolipin Biosynthesis CL(15:0/17:0cycw7/15:0/17:0cycw7) (SMP0671817)

Organism: Acinetobacter baylyi (strain ATCC 33305 / BD413 / ADP1)
Category: Metabolite Pathway / Metabolic
Propagated by homology from SMP0631185

## Description
Phospholipids are membrane components in E. coli. The major phospholipids of E. coli are phosphatidylethanolamine, phosphatidylglycerol, and cardiolipin. All phospholipids contain sn-glycerol-3-phosphate esterified with fatty acids at the sn-1 and sn-2 positions. The reaction starts from a glycerone phosphate (dihydroxyacetone phosphate) produced in glycolysis. The glycerone phosphate is transformed into an sn-glycerol 3-phosphate (glycerol 3 phosphate) by NADPH-driven glycerol-3-phosphate dehydrogenase. sn-Glycerol 3-phosphate is transformed to a 1-acyl-sn-glycerol 3-phosphate (lysophosphatidic acid). This can be achieved by an sn-glycerol-3-phosphate acyltransferase that interacts either with a long-chain acyl-CoA or with an acyl-[acp]. The 1-acyl-sn-glycerol 3-phosphate is transformed into a 1,2-diacyl-sn-glycerol 3-phosphate (phosphatidic acid) through a 1-acylglycerol-3-phosphate O-acyltransferase. This compound is then converted into a CPD-diacylglycerol through a CTP phosphatidate cytididyltransferase. CPD-diacylglycerol can be transformed either into an L-1-phosphatidylserine or an L-1-phosphatidylglycerol-phosphate through a phosphatidylserine synthase or a phosphatidylglycerophosphate synthase, respectively. The L-1-phosphatidylserine transforms into L-1-phosphatidylethanolamine through a phosphatidylserine decarboxylase. On the other hand, L-1-phosphatidylglycerol-phosphate gets transformed into an L-1-phosphatidyl-glycerol through a phosphatidylglycerophosphatase. These 2 products combine to produce a cardiolipin and an ethanolamine. The L-1 phosphatidyl-glycerol can also interact with cardiolipin synthase resulting in a glycerol and a cardiolipin.